One subsystem of Bifidobacterium longum longum JDM301 (cgj-tang/MAMBO_MCMC_run), a genome-scale metabolic model of Bifidobacterium longum: 4 reactions and 2 genes.
The model file names no subsystems; reactions are grouped by the subsystem or pathway that their identifiers have in BiGG, VMH, KEGG or MetaCyc, so a group may be only a fragment of its pathway.

- 1,4-Dihydroxy-2-naphthoate + Phytyl diphosphate <=> carbon dioxide + Demethylphylloquinone + proton + Diphosphate in the cytosol. 1,4-dihydroxy-2-naphthoate octaprenyltransferase (EC 2.5.1.74), encoded by 759350.9.peg.1723.
- 2-Octaprenylphenol + proton + Nicotinamide adenine dinucleotide phosphate - reduced + O2 => 2-Octaprenyl-6-hydroxyphenol + Water + Nicotinamide adenine dinucleotide phosphate in the cytosol. R04987 (EC 1.14.13.-), encoded by 759350.9.peg.243.
- S-Adenosyl-L-homocysteine + proton + Menaquinone 7 => 2-Demethylmenaquinone 7 + S-Adenosyl-L-methionine in the cytosol. S-adenosylmethione:2-demthylmenaquinone methyltransferase (menaquinone 7), reversed (EC 2.1.1.163), no gene assigned.
- 2-Demethylmenaquinone 8 + S-Adenosyl-L-methionine <=> S-Adenosyl-L-homocysteine + proton + Menaquinone 8 in the cytosol. S-adenosylmethione:2-demthylmenaquinone methyltransferase (menaquinone 8), no gene assigned.

Subsystem: Ubiquinone and other terpenoid-quinone biosynthesis